Pathway: Butanoate metabolism - Brachyspira pilosicoli 95/1000
KEGG pathway bpo00650
Organism: Brachyspira pilosicoli 95/1000 (Prokaryotes > Bacteria > Spirochaetota > Brachyspira)
The steps and any description are KEGG's general ones. This genome's genes are matched to them by orthology.
Class: Metabolism > Carbohydrate metabolism

## Reactions
* Acetyl-CoA <=> Acetoacetyl-CoA. 2 Acetyl-CoA <=> CoA + Acetoacetyl-CoA (R00238, EC 2.3.1.9). Catalysed by acetyl-CoA C-acetyltransferase: BP951000_0637, BP951000_0709, yqi (BP951000_1542).
* Acetone <=> Propan-2-ol. Acetone + NADPH + H+ <=> Propan-2-ol + NADP+ (R01550, EC 1.1.1.80). Catalysed by isopropanol dehydrogenase (NADP+): adh (BP951000_1321).
* Propan-2-ol <=> Acetone. Propan-2-ol + NAD+ <=> Acetone + NADH + H+ (R10703, EC 1.1.1.-). Catalysed by alcohol dehydrogenase: adh (BP951000_2032).
* Pyruvate => (S)-2-Acetolactate. (S)-2-Acetolactate + CO2 <=> 2 Pyruvate (R00226, EC 2.2.1.6). Catalysed by acetolactate synthase I/II/III large subunit: BP951000_0190; acetolactate synthase I/III small subunit: BP951000_0189.
* Pyruvate => Acetyl-CoA. 2 Reduced ferredoxin + Acetyl-CoA + CO2 + 2 H+ <=> 2 Oxidized ferredoxin + Pyruvate + CoA (R01196, EC 1.2.7.1, 1.2.7.11). Catalysed by pyruvate ferredoxin oxidoreductase alpha subunit: BP951000_0935; pyruvate ferredoxin oxidoreductase gamma subunit: porG (BP951000_0936); 2-oxoglutarate/2-oxoacid ferredoxin oxidoreductase subunit alpha: porA6 (BP951000_1523); 2-oxoglutarate/2-oxoacid ferredoxin oxidoreductase subunit beta: BP951000_1524.
* Butanal => Butanoyl-CoA. Butanal + CoA + NAD+ <=> Butanoyl-CoA + NADH + H+ (R01172, EC 1.2.1.10). Catalysed by acetaldehyde dehydrogenase / alcohol dehydrogenase: BP951000_1671.
* Butanoyl-CoA => Crotonoyl-CoA. Butanoyl-CoA + FAD <=> FADH2 + Crotonoyl-CoA (R01175, EC 1.3.8.1). Catalysed by butyryl-CoA dehydrogenase: acaD (BP951000_1040).
* Crotonoyl-CoA => Butanoyl-CoA. Butanoyl-CoA + NAD+ <=> Crotonoyl-CoA + NADH + H+ (R01171, EC 1.3.1.44). Catalysed by enoyl-[acyl-carrier protein] reductase / trans-2-enoyl-CoA reductase (NAD+): BP951000_0834.
* Crotonoyl-CoA <=> (S)-3-Hydroxybutanoyl-CoA. (S)-3-Hydroxybutanoyl-CoA <=> Crotonoyl-CoA + H2O (R03026, EC 4.2.1.150). Catalysed by short-chain-enoyl-CoA hydratase: crt (BP951000_0708).
* (S)-3-Hydroxybutanoyl-CoA <=> Acetoacetyl-CoA. (S)-3-Hydroxybutanoyl-CoA + NADP+ <=> Acetoacetyl-CoA + NADPH + H+ (R01976, EC 1.1.1.157). Catalysed by 3-hydroxybutyryl-CoA dehydrogenase: crt (BP951000_0707), crt (BP951000_0636).
* (R)-3-Hydroxybutanoyl-CoA <=> Crotonoyl-CoA. (R)-3-Hydroxybutanoyl-CoA <=> Crotonoyl-CoA + H2O (R03027, EC 4.2.1.55). Catalysed by 3-hydroxybutyryl-CoA dehydratase: maoC (BP951000_1039).
* Glutaconyl-1-CoA => Crotonoyl-CoA. Glutaconyl-1-CoA <=> Crotonoyl-CoA + CO2 (R03028, EC 1.3.8.6, 7.2.4.5). Catalysed by carboxybiotin decarboxylase: oadB (BP951000_0991), BP951000_0043; glutaconyl-CoA/methylmalonyl-CoA decarboxylase subunit gamma: accB (BP951000_0992); glutaconyl-CoA/methylmalonyl-CoA decarboxylase subunit delta: BP951000_0993.
